One subsystem of Gut microbiome atlas model msp_0054, a genome-scale metabolic model of Bacteroides nordii (metagenomic species pangenome msp_0054): 172 reactions.
The model file names no subsystems; reactions are grouped by the subsystem or pathway that their identifiers have in BiGG, VMH, KEGG or MetaCyc, so a group may be only a fragment of its pathway.

1. cytochrome-c peroxidase, EC 1.11.1.5
   2 Cytochrome c2+ [cytosol] + 2 H+ [extracellular] + H2O2 [extracellular] → 2 Cytochrome c3+ [cytosol] + 2 H2O [extracellular]

2. cytochrome-c oxidase (2 protons translocated), EC 1.9.3.1
   0.5 O2 [cytosol] + 4 H+ [cytosol] + 2 Cytochrome c2+ [cytosol] → H2O [cytosol] + 2 Cytochrome c3+ [cytosol] + 2 H+ [extracellularC]

3. t_Cl
   Cl- [boundary] ⇌ Cl- [cytosol]

4. t_Sulfate
   Sulfate [boundary] ⇌ Sulfate [cytosol]

5. t_Cu2+
   Cu2+ [boundary] ⇌ Cu2+ [cytosol]

6. t_Mg
   Mg [boundary] ⇌ Mg [cytosol]

7. t_Ca2+
   Ca2+ [boundary] ⇌ Ca2+ [cytosol]

8. t_NH3
   NH3 [boundary] ⇌ NH3 [cytosol]

9. t_H2O
   H2O [boundary] ⇌ H2O [cytosol]

10. t_Biomass
   Biomass [boundary] ⇌ Biomass [cytosol]

11. t_Butyrate
   Butyrate [boundary] ⇌ Butyrate [cytosol]

12. t_D-Lactate
   D-Lactate [boundary] ⇌ D-Lactate [cytosol]

13. t_Ethanol
   Ethanol [boundary] ⇌ Ethanol [cytosol]

14. t_Formate
   Formate [boundary] ⇌ Formate [cytosol]

15. t_H2
   H2 [boundary] ⇌ H2 [cytosol]

16. t_Nitrite
   Nitrite [boundary] ⇌ Nitrite [cytosol]

17. t_Phosphate
   Phosphate [boundary] ⇌ Phosphate [cytosol]

18. t_Propionate
   Propionate [boundary] ⇌ Propionate [cytosol]

19. t_O2
   O2 [boundary] ⇌ O2 [cytosol]

20. t_D-Glucose
   D-Glucose [boundary] ⇌ D-Glucose [cytosol]

21. t_CO2
   CO2 [boundary] ⇌ CO2 [cytosol]

22. t_Acetate
   Acetate [boundary] ⇌ Acetate [cytosol]

23. t_Succinate
   Succinate [boundary] ⇌ Succinate [cytosol]

24. t_(S,S)-2,3-Butanediol
   (S,S)-2,3-Butanediol [boundary] ⇌ (S,S)-2,3-Butanediol [cytosol]

25. t_BDOH
   BDOH [boundary] ⇌ BDOH [cytosol]

26. t_H2S
   H2S [boundary] ⇌ H2S [cytosol]

27. t_Fe2
   Fe2+ [boundary] ⇌ Fe2+ [cytosol]

28. t_fe3
   fe3 [boundary] ⇌ fe3 [cytosol]

29. t_Acetaldehyde
   Acetaldehyde [boundary] ⇌ Acetaldehyde [cytosol]

30. t_Adenosine
   Adenosine [boundary] ⇌ Adenosine [cytosol]

31. t_AMP
   AMP [boundary] ⇌ AMP [cytosol]

32. t_Amylotriose
   Amylotriose [boundary] ⇌ Amylotriose [cytosol]

33. t_BIOT
   BIOT [boundary] ⇌ BIOT [cytosol]

34. t_Choline
   Choline [boundary] ⇌ Choline [cytosol]

35. t_Cytidine
   Cytidine [boundary] ⇌ Cytidine [cytosol]

36. t_Cytosine
   Cytosine [boundary] ⇌ Cytosine [cytosol]

37. t_DAlanine
   D-Alanine [boundary] ⇌ D-Alanine [cytosol]

38. t_Deoxyadenosine
   Deoxyadenosine [boundary] ⇌ Deoxyadenosine [cytosol]

39. t_Deoxycytidine
   Deoxycytidine [boundary] ⇌ Deoxycytidine [cytosol]

40. t_Deoxyguanosine
   Deoxyguanosine [boundary] ⇌ Deoxyguanosine [cytosol]

41. t_Deoxyinosine
   Deoxyinosine [boundary] ⇌ Deoxyinosine [cytosol]

42. t_Deoxyuridine
   Deoxyuridine [boundary] ⇌ Deoxyuridine [cytosol]

43. t_DRibose
   D-Ribose [boundary] ⇌ D-Ribose [cytosol]

44. t_DSerine
   D-Serine [boundary] ⇌ D-Serine [cytosol]

45. t_GLUM
   GLUM [boundary] ⇌ GLUM [cytosol]

46. t_Glycerol
   Glycerol [boundary] ⇌ Glycerol [cytosol]

47. t_GSH
   GSH [boundary] ⇌ GSH [cytosol]

48. t_Guanine
   Guanine [boundary] ⇌ Guanine [cytosol]

49. t_H2S2O3
   H2S2O3 [boundary] ⇌ H2S2O3 [cytosol]

50. t_Heme
   Heme [boundary] ⇌ Heme [cytosol]

51. t_Homocysteine
   Homocysteine [boundary] ⇌ Homocysteine [cytosol]

52. t_HYXN
   HYXN [boundary] ⇌ HYXN [cytosol]

53. t_Inosine
   Inosine [boundary] ⇌ Inosine [cytosol]

54. t_LACT
   LACT [boundary] ⇌ LACT [cytosol]

55. t_LAlanine
   L-Alanine [boundary] ⇌ L-Alanine [cytosol]

56. t_LArabinose
   L-Arabinose [boundary] ⇌ L-Arabinose [cytosol]

57. t_LArginine
   L-Arginine [boundary] ⇌ L-Arginine [cytosol]

58. t_LAsparagine
   L-Asparagine [boundary] ⇌ L-Asparagine [cytosol]

59. t_LAspartate
   L-Aspartate [boundary] ⇌ L-Aspartate [cytosol]

60. t_LCysteine
   L-Cysteine [boundary] ⇌ L-Cysteine [cytosol]

61. t_LGlutamate
   L-Glutamate [boundary] ⇌ L-Glutamate [cytosol]

62. t_LGlutamine
   L-Glutamine [boundary] ⇌ L-Glutamine [cytosol]

63. t_LHistidine
   L-Histidine [boundary] ⇌ L-Histidine [cytosol]

64. t_LInositol
   L-Inositol [boundary] ⇌ L-Inositol [cytosol]

65. t_LIsoleucine
   L-Isoleucine [boundary] ⇌ L-Isoleucine [cytosol]

66. t_LLeucine
   L-Leucine [boundary] ⇌ L-Leucine [cytosol]

67. t_LLysine
   L-Lysine [boundary] ⇌ L-Lysine [cytosol]

68. t_LMethionine
   L-Methionine [boundary] ⇌ L-Methionine [cytosol]

69. t_LPhenylalanine
   L-Phenylalanine [boundary] ⇌ L-Phenylalanine [cytosol]

70. t_LThreonine
   L-Threonine [boundary] ⇌ L-Threonine [cytosol]

71. t_LTryptophan
   L-Tryptophan [boundary] ⇌ L-Tryptophan [cytosol]

72. t_LTyrosine
   L-Tyrosine [boundary] ⇌ L-Tyrosine [cytosol]

73. t_LValine
   L-Valine [boundary] ⇌ L-Valine [cytosol]

74. t_Maltose
   Maltose [boundary] ⇌ Maltose [cytosol]

75. t_Niacin
   Niacin [boundary] ⇌ Niacin [cytosol]

76. t_Ornithine
   Ornithine [boundary] ⇌ Ornithine [cytosol]

77. t_PPi
   PPi [boundary] ⇌ PPi [cytosol]

78. t_Pyridoxol
   Pyridoxol [boundary] ⇌ Pyridoxol [cytosol]

79. t_XAN
   XAN [boundary] ⇌ XAN [cytosol]

80. t_(R)3Hydroxybutanoate
   (R)-3-Hydroxybutanoate [boundary] ⇌ (R)-3-Hydroxybutanoate [cytosol]

81. t_5Deoxyadenosine
   5'-Deoxyadenosine [boundary] ⇌ 5'-Deoxyadenosine [cytosol]

82. t_Acetoacetate
   Acetoacetate [boundary] ⇌ Acetoacetate [cytosol]

83. t_BET
   BET [boundary] ⇌ BET [cytosol]

84. t_Calomide
   Calomide [boundary] ⇌ Calomide [cytosol]

85. t_Carnosine
   Carnosine [boundary] ⇌ Carnosine [cytosol]

86. t_Cbl
   Cbl [boundary] ⇌ Cbl [cytosol]

87. t_Citrate
   Citrate [boundary] ⇌ Citrate [cytosol]

88. t_CysGly
   Cys-Gly [boundary] ⇌ Cys-Gly [cytosol]

89. t_Glycine
   Glycine [boundary] ⇌ Glycine [cytosol]

90. t_Glycolaldehyde
   Glycolaldehyde [boundary] ⇌ Glycolaldehyde [cytosol]

91. t_LProline
   L-Proline [boundary] ⇌ L-Proline [cytosol]

92. t_Maltohexaose
   Maltohexaose [boundary] ⇌ Maltohexaose [cytosol]

93. t_Methanol
   Methanol [boundary] ⇌ Methanol [cytosol]

94. t_NAcetylDglucosamine
   N-Acetyl-D-glucosamine [boundary] ⇌ N-Acetyl-D-glucosamine [cytosol]

95. t_PM
   PM [boundary] ⇌ PM [cytosol]

96. t_Putrescine
   Putrescine [boundary] ⇌ Putrescine [cytosol]

97. t_Pyridoxal
   Pyridoxal [boundary] ⇌ Pyridoxal [cytosol]

98. t_Riboflavin
   Riboflavin [boundary] ⇌ Riboflavin [cytosol]

99. t_Sorbitol
   Sorbitol [boundary] ⇌ Sorbitol [cytosol]

100. t_Spermidine
   Spermidine [boundary] ⇌ Spermidine [cytosol]

101. t_Sucrose
   Sucrose [boundary] ⇌ Sucrose [cytosol]

102. t_Taurine
   Taurine [boundary] ⇌ Taurine [cytosol]

103. t_Thiamin
   Thiamin [boundary] ⇌ Thiamin [cytosol]

104. t_Thyminose
   Thyminose [boundary] ⇌ Thyminose [cytosol]

105. t_TRHL
   TRHL [boundary] ⇌ TRHL [cytosol]

106. t_Tyramine
   Tyramine [boundary] ⇌ Tyramine [cytosol]

107. t_Uracil
   Uracil [boundary] ⇌ Uracil [cytosol]

108. t_Uridine
   Uridine [boundary] ⇌ Uridine [cytosol]

109. t_Mn2+
   Mn2+ [boundary] ⇌ Mn2+ [cytosol]

110. t_Formaldehyde
   Formaldehyde [boundary] ⇌ Formaldehyde [cytosol]

111. t_Fumarate
   Fumarate [boundary] ⇌ Fumarate [cytosol]

112. t_Oxidized glutathione
   Oxidized glutathione [boundary] ⇌ Oxidized glutathione [cytosol]

113. t_Adenine
   Adenine [boundary] ⇌ Adenine [cytosol]

114. t_Nicotinamide
   Nicotinamide [boundary] ⇌ Nicotinamide [cytosol]

115. t_4-Hydroxybenzoate
   4-Hydroxybenzoate [boundary] ⇌ 4-Hydroxybenzoate [cytosol]

116. t_Co2+
   Co2+ [boundary] ⇌ Co2+ [cytosol]

117. t_D-Arabinose
   D-Arabinose [boundary] ⇌ D-Arabinose [cytosol]

118. t_D-Glutamate
   D-Glutamate [boundary] ⇌ D-Glutamate [cytosol]

119. t_Nitrate
   Nitrate [boundary] ⇌ Nitrate [cytosol]

120. t_Chorismate
   Chorismate [boundary] ⇌ Chorismate [cytosol]

121. t_Folate
   Folate [boundary] ⇌ Folate [cytosol]

122. t_N-Acetyl-D-mannosamine
   N-Acetyl-D-mannosamine [boundary] ⇌ N-Acetyl-D-mannosamine [cytosol]

123. t_Siroheme
   Siroheme [boundary] ⇌ Siroheme [cytosol]

124. t_Selenate
   Selenate [boundary] ⇌ Selenate [cytosol]

125. t_Menaquinone 7
   Menaquinone 7 [boundary] ⇌ Menaquinone 7 [cytosol]

126. NADH dehydrogenase (menaquinone-7 & 4 protons), EC 1.6.5.3
   NADH [cytosol] + 5 H+ [cytosol] + Menaquinone 7 [cytosol] → NAD [cytosol] + mql7 [cytosol] + 4 H+ [extracellularC]

127. Nitrite Reductase, EC 1.7.2.2
   3 mql7 [cytosol] + 2 H+ [extracellular] + Nitrite [extracellular] → 3 Menaquinone 7 [cytosol] + NH3 [extracellular] + 2 H2O [extracellular]

128. NADH dehydrogenase (Menaquinone 7 & 2 protons)
   NADH [cytosol] + 3 H+ [cytosol] + Menaquinone 7 [cytosol] → NAD [cytosol] + mql7 [cytosol] + 2 H+ [extracellularC]

129. t_2-Demethylmenaquinone 8
   2-Demethylmenaquinone 8 [boundary] ⇌ 2-Demethylmenaquinone 8 [cytosol]

130. NADH dehydrogenase (demethylmenaquinone-8 & 3 protons) (periplasm), EC 1.6.5.3
   NADH [cytosol] + 2-Demethylmenaquinone 8 [cytosol] + H+ [extracellularC] → NAD [cytosol] + 2-Demethylmenaquinol 8 [cytosol]

131. NADH dehydrogenase (demethylmenaquinone-8 & 2.8 protons), EC 1.6.5.3
   NADH [cytosol] + 3.8 H+ [cytosol] + 2-Demethylmenaquinone 8 [cytosol] → NAD [cytosol] + 2-Demethylmenaquinol 8 [cytosol] + 2.8 H+ [extracellularC]

132. t_Menaquinone 8
   Menaquinone 8 [boundary] ⇌ Menaquinone 8 [cytosol]

133. NADH dehydrogenase (menaquinone-8 & 3 protons) (periplasm), EC 1.6.5.3
   NADH [cytosol] + 4 H+ [cytosol] + Menaquinone 8 [cytosol] → NAD [cytosol] + Menaquinol 8 [cytosol] + 3 H+ [extracellularC]

134. NADH dehydrogenase (menaquinone-8 & 2 protons), EC 1.6.5.3
   NADH [cytosol] + 3 H+ [cytosol] + Menaquinone 8 [cytosol] → NAD [cytosol] + Menaquinol 8 [cytosol] + 2 H+ [extracellularC]

135. t_Ubiquinone-8
   Ubiquinone-8 [boundary] ⇌ Ubiquinone-8 [cytosol]

136. t_2-Oxobutyrate
   2-Oxobutyrate [boundary] ⇌ 2-Oxobutyrate [cytosol]

137. t_3MOP
   3MOP [boundary] ⇌ 3MOP [cytosol]

138. t_ABEE
   ABEE [boundary] ⇌ ABEE [cytosol]

139. t_Neu5Ac
   Neu5Ac [boundary] ⇌ Neu5Ac [cytosol]

140. t_Glycerol-3-phosphate
   Glycerol-3-phosphate [boundary] ⇌ Glycerol-3-phosphate [cytosol]

141. t_H+
   H+ [boundary] ⇌ H+ [cytosol]

142. t_indol
   indol [boundary] ⇌ indol [cytosol]

143. t_Nicotinamide ribonucleotide
   Nicotinamide ribonucleotide [boundary] ⇌ Nicotinamide ribonucleotide [cytosol]

144. t_PAN
   PAN [boundary] ⇌ PAN [cytosol]

145. t_Pyridoxal phosphate
   Pyridoxal phosphate [boundary] ⇌ Pyridoxal phosphate [cytosol]

146. t_Zn2+
   Zn2+ [boundary] ⇌ Zn2+ [cytosol]

147. t_1,2-Diacyl-sn-glycerol dioctadecanoyl
   1,2-Diacyl-sn-glycerol dioctadecanoyl [boundary] ⇌ 1,2-Diacyl-sn-glycerol dioctadecanoyl [cytosol]

148. t_meso-2,6-Diaminopimelate
   meso-2,6-Diaminopimelate [boundary] ⇌ meso-2,6-Diaminopimelate [cytosol]

149. t_L-Serine
   L-Serine [boundary] ⇌ L-Serine [cytosol]

150. t_D-Fructose
   D-Fructose [boundary] ⇌ D-Fructose [cytosol]

151. t_D-Mannose
   D-Mannose [boundary] ⇌ D-Mannose [cytosol]

152. t_Cholesterol
   Cholesterol [boundary] ⇌ Cholesterol [cytosol]

153. t_L-Rhamnose
   L-Rhamnose [boundary] ⇌ L-Rhamnose [cytosol]

154. t_beta D-Galactose
   beta D-Galactose [boundary] ⇌ beta D-Galactose [cytosol]

155. t_L-Fucose
   L-Fucose [boundary] ⇌ L-Fucose [cytosol]

156. t_Arabinan
   Arabinan [boundary] ⇌ Arabinan [cytosol]

157. t_Starch
   Starch [boundary] ⇌ Starch [cytosol]

158. t_octanoate
   octanoate [boundary] ⇌ octanoate [cytosol]

159. t_Melibiose
   Melibiose [boundary] ⇌ Melibiose [cytosol]

160. t_Amylose
   Amylose [boundary] ⇌ Amylose [cytosol]

161. t_Raffinose_Melitose
   Melitose [boundary] ⇌ Melitose [cytosol]

162. t_Isovaleric_acid
   Isovaleric acid [boundary] ⇌ Isovaleric acid [cytosol]

163. t_H2O2
   H2O2 [boundary] ⇌ H2O2 [cytosol]

164. t_Nitric_oxide
   NO [boundary] ⇌ NO [cytosol]

165. NADH dehydrogenase (ubiquinone-8 & 3 protons) (periplasm), EC 1.6.5.3
   NADH [cytosol] + 4 H+ [cytosol] + Ubiquinone-8 [cytosol] → NAD [cytosol] + Ubiquinol-8 [cytosol] + 3 H+ [extracellularC]

166. NADH:ubiquinone oxidoreductase, EC 1.6.5.3, 1.6.99.3
   QH2 [cytosol] → Q [cytosol] + 2 H+ [extracellularC]

167. NADH dehydrogenase (ubiquinone-8 & 4 protons), EC 1.6.5.3
   NADH [cytosol] + 5 H+ [cytosol] + Ubiquinone-8 [cytosol] → NAD [cytosol] + Ubiquinol-8 [cytosol] + 4 H+ [extracellularC]

168. NADH dehydrogenase (ubiquinone-8 & 3.5 protons), EC 1.6.5.3
   NADH [cytosol] + 4.5 H+ [cytosol] + Ubiquinone-8 [cytosol] → NAD [cytosol] + Ubiquinol-8 [cytosol] + 3.5 H+ [extracellularC]

169. t_Sulfite
   Sulfite [boundary] ⇌ Sulfite [cytosol]

170. t_Nitrogen
   N2 [boundary] ⇌ N2 [cytosol]

171. Nitrite Reductase, EC 1.7.2.2
   3 methymenaquinol 7 [cytosol] + 2 H+ [extracellular] + Nitrite [extracellular] → 3 methylmenaquinone 7 [cytosol] + NH3 [extracellular] + 2 H2O [extracellular]

172. NADH dehydrogenase (methylmenaquinone-7 & 4 protons), EC 1.6.5.3
   NADH [cytosol] + 5 H+ [cytosol] + methylmenaquinone 7 [cytosol] → NAD [cytosol] + methymenaquinol 7 [cytosol] + 4 H+ [extracellularC]

Subsystem: Transport